Path2Models BMID000000141910: Biosynthesis of unsaturated fatty acids
Organism: Streptococcus mutans serotype c (strain NN2025)
5 reactions and 4 genes.
The model assigns no subsystems; reactions are grouped by the KEGG pathway of their KEGG reaction, so a group may be only a fragment of its pathway. Arrows are two-way because the pipeline did not curate directions.

- H2O + (2E)-Octadecenoyl-[acp] ⇌ 3-Hydroxyoctadecanoyl-[acp] in the intracellular. R07764 (EC 4.2.1.134), encoded by SmuNN2025_0386. KEGG R07764.
- H(+) + 3-Oxostearoyl-[acp] + NADPH ⇌ 3-Hydroxyoctadecanoyl-[acp] + NADP(+) in the intracellular. R07763 (EC 1.1.1.100), encoded by SmuNN2025_0383. KEGG R07763.
- H(+) + 3-oxooctadecanoyl-CoA(4-) + NADPH ⇌ 3-hydroxyoctadecanoyl-CoA(4-) + NADP(+) in the intracellular. R07759 (EC 1.1.1.-, 1.1.1.211, 1.1.1.330), encoded by SmuNN2025_0383. KEGG R07759.
- CO(2) + 3-Oxostearoyl-[acp] + holo-[acyl-carrier protein] ⇌ carboxyacetyl-[acyl-carrier protein] + palmitoyl-[acyl-carrier protein] in the intracellular. R07762 (EC 2.3.1.179, 2.3.1.199, 2.3.1.41), encoded by SmuNN2025_0384. KEGG R07762.
- H(+) + NADH(2-) + (2E)-Octadecenoyl-[acp] ⇌ Octadecanoyl-[acyl-carrier protein] + NAD(+) in the intracellular. R07765 (EC 1.3.1.93), encoded by SmuNN2025_0381. KEGG R07765.

Genes: SmuNN2025_0386, SmuNN2025_0384, SmuNN2025_0383, SmuNN2025_0381